One subsystem of BU (cumbof/muODE), a genome-scale metabolic model of an organism or community that the file does not name: 18 reactions and 1 gene.

1. Tryptamine:oxygen oxidoreductase(deaminating)(flavin-containing), EC 1.4.3.4
   H2O + O2 + Tryptamine -> NH3 + H2O2 + Indoleacetaldehyde  (cytosol)
   Genes: CP102263_1_3647

2. Tyramine:oxygen oxidoreductase(deaminating)(flavin-containing), EC 1.4.3.4
   H2O + O2 + Tyramine -> NH3 + H2O2 + 4-Hydroxyphenylacetaldehyde  (cytosol)
   Genes: CP102263_1_3647

3. Aminoacetone:oxygen oxidoreductase(deaminating)(flavin-containing), EC 1.4.3.4
   H2O + O2 + Aminoacetone -> NH3 + H2O2 + 2-Oxopropanal  (cytosol)
   Genes: CP102263_1_3647

4. 4-[(1R)-2-Amino-1-hydroxyethyl]-1,2-benzenediol:oxygen oxidoreductase(deaminating)(flavin-containing), EC 1.4.3.4
   H2O + O2 + Arterenol -> NH3 + H2O2 + 3,4-Dihydroxymandelaldehyde  (cytosol)
   Genes: CP102263_1_3647

5. Phenethylamine:oxygen oxidoreductase (deaminating), EC 1.4.3.4
   H2O + O2 + Phenethylamine -> NH3 + H2O2 + alpha-Tolualdehyde  (cytosol)
   Genes: CP102263_1_3647

6. 5-Hydroxytryptamine:oxygen oxidoreductase(deaminating)(flavin-containing), EC 1.4.3.4
   H2O + O2 + Serotonin -> NH3 + H2O2 + 5-Hydroxyindoleacetaldehyde  (cytosol)
   Genes: CP102263_1_3647

7. 4-[(1R)-1-Hydroxy-2-(methylamino)ethyl]-1,2-benzenediol:oxygen oxidoreductase(deaminating)(flavin-containing), EC 1.4.3.4
   H2O + O2 + L-Adrenaline -> H2O2 + 3,4-Dihydroxymandelaldehyde + Methanamine  (cytosol)
   Genes: CP102263_1_3647

8. N-Acetylputrescine:oxygen oxidoreductase(deaminating)(flavin-containing), EC 1.4.3.4
   H2O + O2 + N-Acetylputrescine -> NH3 + H2O2 + N4-Acetylaminobutanal  (cytosol)
   Genes: CP102263_1_3647

9. 4-(2-Aminoethyl)-1,2-benzenediol:oxygen oxidoreductase(deaminating)(flavin-containing), EC 1.4.3.4
   H2O + O2 + Dopamine -> NH3 + H2O2 + Protocatechuatealdehyde  (cytosol)
   Genes: CP102263_1_3647

10. N-Methylhistamine:oxygen oxidoreductase (deaminating) (copper-containing), EC 1.4.3.4
   H2O + O2 + 3-Methylhistamine -> NH3 + H2O2 + Methylimidazoleacetaldehyde  (cytosol)
   Genes: CP102263_1_3647

11. 3-Methoxytyramine:oxygen oxidoreductase (deaminating) (copper-containing), EC 1.4.3.4
   H2O + O2 + 3-Methoxytyramine -> NH3 + H2O2 + 3-Methoxy-4-hydroxyphenylacetaldehyde  (cytosol)
   Genes: CP102263_1_3647

12. L-Normetanephrine:oxygen oxidoreductase (deaminating) (copper-containing), EC 1.4.3.4
   H2O + O2 + L-Normetanephrine -> NH3 + H2O2 + 3-Methoxy-4-hydroxyphenylglycolaldehyde  (cytosol)
   Genes: CP102263_1_3647

13. L-Metanephrine:oxygen oxidoreductase (deaminating) (flavin-containing), EC 1.4.3.4
   H2O + O2 + L-Metanephrine -> H2O2 + Methanamine + 3-Methoxy-4-hydroxyphenylglycolaldehyde  (cytosol)
   Genes: CP102263_1_3647

14. 3-Hydroxykynurenamine:oxygen oxidoreductase(deaminating)(flavin-containing), EC 1.4.3.4
   O2 + 3-Hydroxykynurenamine -> NH3 + H2O2 + Quinoline-4,8-diol  (cytosol)
   Genes: CP102263_1_3647

15. 5-Hydroxykynurenamine:oxygen oxidoreductase(deaminating)(flavin-containing), EC 1.4.3.4
   O2 + 5-Hydroxykynurenamine -> NH3 + H2O2 + Quinoline-4,6-diol  (cytosol)
   Genes: CP102263_1_3647

16. didemethylcitalopram:oxygen oxidoreductase(deaminating)(flavin-containing), EC 1.4.3.4
   H2O + O2 + Didemethylcitalopram -> NH3 + H2O2 + Citalopram aldehyde  (cytosol)
   Genes: CP102263_1_3647

17. Citalopram:oxygen oxidoreductase(deaminating)(flavin-containing), EC 1.4.3.4
   H2O + O2 + Citalopram -> H2O2 + Citalopram aldehyde + (CH3)2NH  (cytosol)
   Genes: CP102263_1_3647

18. Demethylcitalopram:oxygen oxidoreductase(deaminating)(flavin-containing), EC 1.4.3.4
   H2O + O2 + Demethylcitalopram -> H2O2 + Methanamine + Citalopram aldehyde  (cytosol)
   Genes: CP102263_1_3647

Subsystem: L-tryptophan degradation VI (via tryptamine)